AGORA2 Lactobacillus acidophilus NCFM: Fructose and mannose metabolism
Organism: Lactobacillus acidophilus NCFM
7 reactions and 5 genes.
Reactions are grouped by the subsystem they have in other AGORA2 strains.

1. D-Fructose 1-Phosphate D-Glyceraldehyde-3-Phosphate-Lyase (FBA2), EC 4.1.2.13
   D-Fructose 1-phosphate ⇌ Dihydroxyacetone phosphate + D-Glyceraldehyde  (cytoplasm)
   Genes: 272621.20.peg.1537

2. Hexokinase (D-Mannose:ATP) (HEX4), EC 2.7.1.1, 2.7.1.7
   ATP + D-Mannose → ADP + H+ + D-Mannose 6-phosphate  (cytoplasm)

3. Mannose-6-Phosphate Isomerase (MAN6PI), EC 5.3.1.8
   D-Mannose 6-phosphate ⇌ D-Fructose 6-phosphate  (cytoplasm)
   Genes: 272621.20.peg.719

4. D-Fructose-6-phosphate D-erythrose-4-phosphate-lyase (F6PE4PL), EC 4.1.2.22
   D-Fructose 6-phosphate + phosphate → Acetyl phosphate + D-Erythrose 4-phosphate + H2O  (cytoplasm)
   Genes: 272621.20.peg.583

5. Phosphomannomutase (PMANM), EC 5.4.2.8
   D-Mannose 1-phosphate ⇌ D-Mannose 6-phosphate  (cytoplasm)
   Genes: 272621.20.peg.666

6. Hexokinase (D-Fructose:ATP) (HEX7), EC 2.7.1.1, 2.7.1.4
   ATP + D-Fructose → ADP + D-Fructose 6-phosphate + H+  (cytoplasm)

7. Alpha-galactosidase (EC 3.2.1.22) (MANA4)
   H2O + mannotriose (beta-1,4) ⇌ D-Galactose + Melibiose  (cytoplasm)
   Genes: 272621.20.peg.1384